AGORA 1.03 Corynebacterium ureicelerivorans: Vitamin B2 metabolism
Organism: Corynebacterium ureicelerivorans
12 reactions and 11 genes.

1. 3,4-Dihydroxy-2-butanone-4-phosphate synthase, EC 4.1.99.12
   D-ribulose 5-phosphate(2-) => 3,4-dihydroxy-2-butanone 4-phosphate + Formate + H+  (cytosol)
   Genes: g.244935.CDS.1061 and g.244935.CDS.1061

2. riboflavin synthase, EC 2.5.1.78, 2.5.1.9
   4-(1-D-Ribitylamino)-5-aminouracil + 3,4-dihydroxy-2-butanone 4-phosphate => 6,7-Dimethyl-8-(1-D-ribityl)lumazine + 2 H2O + phosphate  (cytosol)
   Genes: g.244935.CDS.1895

3. riboflavin synthase, EC 2.5.1.9
   2 6,7-Dimethyl-8-(1-D-ribityl)lumazine => 4-(1-D-Ribitylamino)-5-aminouracil + Riboflavin  (cytosol)
   Genes: g.244935.CDS.1230

4. flavin reductase (NAD), EC 1.5.1.36, 1.5.1.41
   H+ + NADH + Riboflavin => NAD+ + Reduced riboflavin  (cytosol)
   Genes: g.244935.CDS.854

5. Riboflavin Kinase, EC 2.7.1.26
   ATP + Riboflavin => ADP + FMN + H+  (cytosol)
   Genes: g.244935.CDS.1648 and g.244935.CDS.1648

6. FMN Adenylyltransferase, EC 2.7.7.2
   ATP + FMN + H+ => FAD + Diphosphate  (cytosol)
   Genes: g.244935.CDS.1648 and g.244935.CDS.1648

7. GTP cyclohydrolase II
   GTP + 3 H2O => 2,5-Diamino-6-hydroxy-4-(5-phosphoribosylamino)-pyrimidine + Formate + 2 H+ + Diphosphate  (cytosol)
   Genes: g.244935.CDS.1061

8. diaminohydroxyphosphoribosylaminopyrimidine deaminase
   2,5-Diamino-6-hydroxy-4-(5-phosphoribosylamino)-pyrimidine + H2O + H+ => 5-Amino-6-(5-phosphoribosylamino)uracil + Ammonium  (cytosol)
   Genes: g.244935.CDS.1084 and g.244935.CDS.1084

9. 5-amino-6-(5-phosphoribosylamino)uracil reductase, EC 1.1.1.193
   5-Amino-6-(5-phosphoribosylamino)uracil + H+ + NADPH => 5-Amino-6-(5-phosphoribitylamino)uracil + NADP+  (cytosol)
   Genes: g.244935.CDS.1084 or g.244935.CDS.1084

10. pyrimidine phosphatase, EC 3.1.3.-, 3.1.3.104
   5-Amino-6-(5-phosphoribitylamino)uracil + H2O => 4-(1-D-Ribitylamino)-5-aminouracil + phosphate  (cytosol)
   Genes: unknown gene

11. GTP diphosphokinase, EC 2.7.6.5
   ATP + GTP => AMP + Guanosine 3-diphosphate 5-triphosphate + H+  (cytosol)
   Genes: g.244935.CDS.1060 or g.244935.CDS.1743

12. 5-Nucleotidase (dTMP), EC 3.1.3.35, 3.1.3.5, 3.1.3.89
   H2O + NMN => phosphate + N-Ribosylnicotinamide  (cytosol)
   Genes: g.244935.CDS.267 or g.244935.CDS.1156 or g.244935.CDS.1436

Genes: g.244935.CDS.1084, g.244935.CDS.1061, g.244935.CDS.854, g.244935.CDS.1648, g.244935.CDS.1060, g.244935.CDS.1743, g.244935.CDS.267, g.244935.CDS.1156, g.244935.CDS.1436, g.244935.CDS.1895, g.244935.CDS.1230